Beta oxidation of odd-chain fatty acids (mitochondrial) in Homo sapiens
Subsystem of NCI_H226 (SysBioChalmers/EnzymeConstrained_humanModels), a genome-scale metabolic model of Homo sapiens. It holds 38 reactions and 11 genes.

1. Medium-Chain Acyl Coenzyme A Dehydrogenase (HMR_3170), EC 1.3.8.7, 1.3.8.8, 1.3.8.9, 1.3.99.-
   FAD + heneicosanoyl-CoA -> (2E)-heneicosenoyl-CoA + FADH2  (mitochondria)
   Genes: ACADVL or ACADM or ACAD9

2. Enoyl Coenzyme A Hydratase (HMR_3171), EC 4.2.1.17
   (2E)-heneicosenoyl-CoA + H2O -> 3-hydroxyheneicosanoyl-CoA  (mitochondria)
   Genes: HADHA and EHHADH and ECHS1

3. 3-Hydroxyacyl Coenzyme A Dehydrogenase (HMR_3172), EC 1.1.1.35, 1.1.1.211
   3-hydroxyheneicosanoyl-CoA + NAD+ -> 3-oxoheneicosanoyl-CoA + H+ + NADH  (mitochondria)
   Genes: HSD17B10 and HADHA and HADH

4. Acetyl Coenzyme A C-Acyltransferase (HMR_3173), EC 2.3.1.16, 1.1.1.211
   3-oxoheneicosanoyl-CoA + CoA -> acetyl-CoA + nonadecanoyl-CoA  (mitochondria)
   Genes: HADHA and HADHB and ACAA2

5. Medium-Chain Acyl Coenzyme A Dehydrogenase (HMR_3174), EC 1.3.8.7, 1.3.8.8, 1.3.8.9, 1.3.99.-
   FAD + nonadecanoyl-CoA -> (2E)-nonadecenoyl-CoA + FADH2  (mitochondria)
   Genes: ACADVL or ACADM or ACAD9

6. Enoyl Coenzyme A Hydratase (HMR_3175), EC 4.2.1.17
   (2E)-nonadecenoyl-CoA + H2O -> 3-hydroxynonadecanoyl-CoA  (mitochondria)
   Genes: HADHA and EHHADH and ECHS1

7. 3-Hydroxyacyl Coenzyme A Dehydrogenase (HMR_3176), EC 1.1.1.35, 1.1.1.211
   3-hydroxynonadecanoyl-CoA + NAD+ -> 3-oxononadecanoyl-CoA + H+ + NADH  (mitochondria)
   Genes: HSD17B10 and HADHA and HADH

8. Acetyl Coenzyme A C-Acyltransferase (HMR_3177), EC 2.3.1.16, 1.1.1.211
   3-oxononadecanoyl-CoA + CoA -> acetyl-CoA + heptadecanoyl-CoA  (mitochondria)
   Genes: HADHA and HADHB and ACAA2

9. Medium-Chain Acyl Coenzyme A Dehydrogenase (HMR_3178), EC 1.3.8.7, 1.3.8.8, 1.3.8.9, 1.3.99.-
   FAD + heptadecanoyl-CoA -> (2E)-heptadecenoyl-CoA + FADH2  (mitochondria)
   Genes: ACADVL or ACADM or ACAD9

10. Enoyl Coenzyme A Hydratase (HMR_3179), EC 4.2.1.17
   (2E)-heptadecenoyl-CoA + H2O -> 3-hydroxyheptadecanoyl-CoA  (mitochondria)
   Genes: HADHA and EHHADH and ECHS1

11. 3-Hydroxyacyl Coenzyme A Dehydrogenase (HMR_3180), EC 1.1.1.35, 1.1.1.211
   3-hydroxyheptadecanoyl-CoA + NAD+ -> 3-oxoheptadecanoyl-CoA + H+ + NADH  (mitochondria)
   Genes: HSD17B10 and HADHA and HADH

12. Acetyl Coenzyme A C-Acyltransferase (HMR_3181), EC 2.3.1.16, 1.1.1.211
   3-oxoheptadecanoyl-CoA + CoA -> acetyl-CoA + pentadecanoyl-CoA  (mitochondria)
   Genes: HADHA and HADHB and ACAA2

13. Medium-Chain Acyl Coenzyme A Dehydrogenase (HMR_3182), EC 1.3.8.7, 1.3.8.8, 1.3.8.9, 1.3.99.-
   FAD + pentadecanoyl-CoA -> (2E)-pentadecenoyl-CoA + FADH2  (mitochondria)
   Genes: ACADVL or ACADM or ACAD9

14. Enoyl Coenzyme A Hydratase (HMR_3183), EC 4.2.1.17
   (2E)-pentadecenoyl-CoA + H2O -> 3-hydroxypentadecanoyl-CoA  (mitochondria)
   Genes: HADHA and EHHADH and ECHS1

15. 3-Hydroxyacyl Coenzyme A Dehydrogenase (HMR_3184), EC 1.1.1.35, 1.1.1.211
   3-hydroxypentadecanoyl-CoA + NAD+ -> 3-oxopentadecanoyl-CoA + H+ + NADH  (mitochondria)
   Genes: HSD17B10 and HADHA and HADH

16. Acetyl Coenzyme A C-Acyltransferase (HMR_3185), EC 2.3.1.16, 1.1.1.211
   3-oxopentadecanoyl-CoA + CoA -> acetyl-CoA + tridecanoyl-CoA  (mitochondria)
   Genes: HADHA and HADHB and ACAA2

17. Medium-Chain Acyl Coenzyme A Dehydrogenase (HMR_3186), EC 1.3.8.7, 1.3.8.8, 1.3.8.9, 1.3.99.-
   FAD + tridecanoyl-CoA -> (2E)-tridecenoyl-CoA + FADH2  (mitochondria)
   Genes: ACADVL or ACADM or ACAD9

18. Enoyl Coenzyme A Hydratase (HMR_3187), EC 4.2.1.17
   (2E)-tridecenoyl-CoA + H2O -> 3-hydroxytridecanoyl-CoA  (mitochondria)
   Genes: HADHA and EHHADH and ECHS1

19. 3-Hydroxyacyl Coenzyme A Dehydrogenase (HMR_3188), EC 1.1.1.35, 1.1.1.211
   3-hydroxytridecanoyl-CoA + NAD+ -> 3-oxotridecanoyl-CoA + H+ + NADH  (mitochondria)
   Genes: HSD17B10 and HADHA and HADH

20. Acetyl Coenzyme A C-Acyltransferase (HMR_3189), EC 2.3.1.16, 1.1.1.211
   3-oxotridecanoyl-CoA + CoA -> acetyl-CoA + undecanoyl-CoA  (mitochondria)
   Genes: HADHA and HADHB and ACAA2

21. Medium-Chain Acyl Coenzyme A Dehydrogenase (HMR_3190), EC 1.3.8.7, 1.3.99.-
   FAD + undecanoyl-CoA -> (2E)-undecenoyl-CoA + FADH2  (mitochondria)
   Genes: ACADM or ACAD9

22. Enoyl Coenzyme A Hydratase (HMR_3191), EC 4.2.1.17
   (2E)-undecenoyl-CoA + H2O -> 3-hydroxyundecanoyl-CoA  (mitochondria)
   Genes: HADHA and EHHADH and ECHS1

23. 3-Hydroxyacyl Coenzyme A Dehydrogenase (HMR_3192), EC 1.1.1.35, 1.1.1.211
   3-hydroxyundecanoyl-CoA + NAD+ -> 3-oxoundecanoyl-CoA + H+ + NADH  (mitochondria)
   Genes: HSD17B10 and HADHA and HADH

24. Acetyl Coenzyme A C-Acyltransferase (HMR_3193), EC 2.3.1.16, 1.1.1.211
   3-oxoundecanoyl-CoA + CoA -> acetyl-CoA + nonanoyl-CoA  (mitochondria)
   Genes: HADHA and HADHB and ACAA2

25. Medium-Chain Acyl Coenzyme A Dehydrogenase (HMR_3194), EC 1.3.8.7, 1.3.99.-
   FAD + nonanoyl-CoA -> (2E)-nonenoyl-CoA + FADH2  (mitochondria)
   Genes: ACADM or ACAD9

26. Enoyl Coenzyme A Hydratase (HMR_3195), EC 4.2.1.17
   (2E)-nonenoyl-CoA + H2O -> 3-hydroxynonanoyl-CoA  (mitochondria)
   Genes: HADHA and EHHADH and ECHS1

27. 3-Hydroxyacyl Coenzyme A Dehydrogenase (HMR_3196), EC 1.1.1.35, 1.1.1.211
   3-hydroxynonanoyl-CoA + NAD+ -> 3-oxononanoyl-CoA + H+ + NADH  (mitochondria)
   Genes: HSD17B10 and HADHA and HADH

28. Acetyl Coenzyme A C-Acyltransferase (HMR_3197), EC 2.3.1.16, 1.1.1.211
   3-oxononanoyl-CoA + CoA -> acetyl-CoA + heptanoyl-CoA  (mitochondria)
   Genes: HADHA and HADHB and ACAA2

29. Medium-Chain Acyl Coenzyme A Dehydrogenase (HMR_3198), EC 1.3.8.7, 1.3.99.-
   FAD + heptanoyl-CoA -> (2E)-heptenoyl-CoA + FADH2  (mitochondria)
   Genes: ACADM or ACAD9

30. Enoyl Coenzyme A Hydratase (HMR_3199), EC 4.2.1.17
   (2E)-heptenoyl-CoA + H2O -> 3-hydroxyheptanoyl-CoA  (mitochondria)
   Genes: HADHA and EHHADH and ECHS1

31. 3-Hydroxyacyl Coenzyme A Dehydrogenase (HMR_3200), EC 1.1.1.35, 1.1.1.211
   3-hydroxyheptanoyl-CoA + NAD+ -> 3-oxoheptanoyl-CoA + H+ + NADH  (mitochondria)
   Genes: HSD17B10 and HADHA and HADH

32. Acetyl Coenzyme A C-Acyltransferase (HMR_3201), EC 2.3.1.16, 1.1.1.211
   3-oxoheptanoyl-CoA + CoA -> acetyl-CoA + pentanoyl-CoA  (mitochondria)
   Genes: HADHA and HADHB and ACAA2

33. 2-Methyl-Branched-Chain-Enoyl Coenzyme A Reductase (HMR_3202), EC 1.3.8.5
   FAD + pentanoyl-CoA -> (2E)-pentenoyl-CoA + FADH2  (mitochondria)
   Genes: ACADSB

34. Enoyl Coenzyme A Hydratase (HMR_3203), EC 4.2.1.17
   (2E)-pentenoyl-CoA + H2O -> 3-hydroxypentanoyl-CoA  (mitochondria)
   Genes: HADHA and EHHADH and ECHS1

35. 3-Hydroxyacyl Coenzyme A Dehydrogenase (HMR_3204), EC 1.1.1.35, 1.1.1.211
   3-hydroxypentanoyl-CoA + NAD+ -> 3-oxopentanoyl-CoA + H+ + NADH  (mitochondria)
   Genes: HSD17B10 and HADHA and HADH

36. Acetyl Coenzyme A C-Acyltransferase (HMR_3205), EC 2.3.1.16, 1.1.1.211
   3-oxopentanoyl-CoA + CoA -> acetyl-CoA + propanoyl-CoA  (mitochondria)
   Genes: HADHA and HADHB and ACAA2

37. HMR 3396 (HMR_3396)
   (10Z)-heptadecenoyl-CoA + 7 CoA + 6 FAD + 7 H2O + 7 NAD+ -> 7 acetyl-CoA + 6 FADH2 + 7 H+ + 7 NADH + propanoyl-CoA  (mitochondria)

38. HMR 3397 (HMR_3397)
   9-heptadecenoyl-CoA + 7 CoA + 6 FAD + 7 H2O + 7 NAD+ -> 7 acetyl-CoA + 6 FADH2 + 7 H+ + 7 NADH + propanoyl-CoA  (mitochondria)

Genes: ACADVL, ACADM, ACAD9, HADHA, EHHADH, ECHS1, HSD17B10, HADH, HADHB, ACAA2, ACADSB